2702.100 (emmamglass/Gardnerella_Pangenome): Thiamine metabolism
Organism: Gardnerella vaginalis
8 reactions and 6 genes.
The model file names no subsystems; reactions are grouped by the subsystem or pathway that their identifiers have in BiGG, VMH, KEGG or MetaCyc, so a group may be only a fragment of its pathway.
Identifiers like gva:HMPREF0424_0892 are KEGG genes, often of other species, which seem to stand in for this genome's matching genes.

1. rxn02485 (rxn02485_c)
   Toxopyrimidine => AIR  (cytosol)
   Genes: gva:HMPREF0424_0892

2. Hydroxyethylthiazole Kinase (rxn31983_c), EC 2.7.1.50
   4-Methyl-5--2-hydroxyethyl-thiazole + ATP <=> 4-Methyl-5--2-phosphoethyl-thiazole + ADP + H+  (cytosol)
   Genes: gva:HMPREF0424_1158

3. Hydroxymethylpyrimidine Kinase (Phosphorylating) (rxn28046_c), EC 2.7.1.49
   ATP + Toxopyrimidine <=> ADP + H+ + 4-Amino-5-phosphomethyl-2-methylpyrimidine  (cytosol)
   Genes: gvg:HMPREF0421_20209

4. Hydroxymethylpyrimidine Phosphokinase (rxn28109_c), EC 2.7.4.7
   4-Amino-5-phosphomethyl-2-methylpyrimidine + ATP <=> 4-Amino-2-methyl-5-diphosphomethylpyrimidine + ADP  (cytosol)
   Genes: gvg:HMPREF0421_20209

5. glycine oxidase (rxn07295_c), EC 1.4.3.19
   Glycine => Iminoglycine + 2 H+  (cytosol)
   Genes: gva:HMPREF0424_1286

6. Thiamine Pyrophosphokinase (rxn32226_c), EC 2.7.6.2
   Thiamin + ATP <=> TPP + AMP + H+  (cytosol)
   Genes: gva:HMPREF0424_0473

7. Thiamin Diphosphate Phosphohydrolase (rxn31790_c), EC 3.6.1.15
   H2O + TPP <=> Phosphate + H+ + Thiamine phosphate  (cytosol)
   Genes: psuu:Psuf_007680

8. Rxnqt-4191.D (rxn33098_c), EC 3.1.3.-, 3.1.3.100, 3.1.3.2
   Thiamine phosphate + H2O => Phosphate + H+ + Thiamin  (cytosol)
   Genes: psuu:Psuf_007680

Genes: gva:HMPREF0424_0892, gva:HMPREF0424_1158, gva:HMPREF0424_0473, gvg:HMPREF0421_20209, psuu:Psuf_007680, gva:HMPREF0424_1286